Pathway: Microbial metabolism in diverse environments - Pseudoalteromonas distincta (part 2 of 2)
KEGG pathway pdv01120
Organism: Pseudoalteromonas distincta (Prokaryotes > Bacteria > other Gammaproteobacteria > Pseudoalteromonas)
Projected from a reference pathway through KEGG orthologs, so not all of it need apply to this organism.

Further reactions:
L-Glutamyl-tRNA(Glu) <=> (S)-4-Amino-5-oxopentanoate. L-Glutamyl-tRNA(Glu) + NADPH + H+ <=> (S)-4-Amino-5-oxopentanoate + tRNA(Glu) + NADP+ (R04109, EC 1.2.1.70). Catalysed by glutamyl-tRNA reductase: hemA (FFU37_09770).
(S)-4-Amino-5-oxopentanoate <=> 5-Aminolevulinate. 5-Aminolevulinate <=> (S)-4-Amino-5-oxopentanoate (R02272, EC 5.4.3.8). Catalysed by glutamate-1-semialdehyde 2,1-aminomutase: hemL (FFU37_11275).
5-Aminolevulinate <=> Porphobilinogen. 2 5-Aminolevulinate <=> Porphobilinogen + 2 H2O (R00036, EC 4.2.1.24). Catalysed by porphobilinogen synthase: hemB (FFU37_15935).
Porphobilinogen <=> Hydroxymethylbilane. 4 Porphobilinogen + H2O <=> Hydroxymethylbilane + 4 Ammonia (R00084, EC 2.5.1.61). Catalysed by hydroxymethylbilane synthase: hemC (FFU37_14865).
Hydroxymethylbilane <=> Uroporphyrinogen III. Hydroxymethylbilane <=> Uroporphyrinogen III + H2O (R03165, EC 4.2.1.75). Catalysed by uroporphyrinogen III methyltransferase / synthase: FFU37_14860.
Uroporphyrinogen III <=> Precorrin 2. 2 S-Adenosyl-L-methionine + Uroporphyrinogen III <=> 2 S-Adenosyl-L-homocysteine + Precorrin 2 (R03194, EC 2.1.1.107). Catalysed by uroporphyrin-III C-methyltransferase / precorrin-2 dehydrogenase / sirohydrochlorin ferrochelatase: cobA (FFU37_16735); uroporphyrin-III C-methyltransferase: cobA (FFU37_08020); uroporphyrinogen III methyltransferase / synthase: FFU37_14860.
Precorrin 2 <=> Sirohydrochlorin. Precorrin 2 + NAD+ <=> Sirohydrochlorin + NADH + H+ (R03947, EC 1.3.1.76). Catalysed by uroporphyrin-III C-methyltransferase / precorrin-2 dehydrogenase / sirohydrochlorin ferrochelatase: cobA.
Isocitrate <=> Glyoxylate. Isocitrate <=> Succinate + Glyoxylate (R00479, EC 4.1.3.1). Catalysed by isocitrate/methylisocitrate lyase: FFU37_17500.
Isocitrate <=> 2-Oxoglutarate. Isocitrate + NAD+ <=> 2-Oxoglutarate + CO2 + NADH + H+ (R00709, EC 1.1.1.41). Catalysed by isocitrate dehydrogenase (NAD+): FFU37_16890.
3-Phospho-D-glycerate <=> 3-Phosphonooxypyruvate. 3-Phospho-D-glycerate + NAD+ <=> 3-Phosphonooxypyruvate + NADH + H+ (R01513, EC 1.1.1.95). Catalysed by D-3-phosphoglycerate dehydrogenase / 2-oxoglutarate reductase: serA (FFU37_11580).
Glycerone phosphate <=> Methylglyoxal. Glycerone phosphate <=> Methylglyoxal + Orthophosphate (R01016, EC 4.2.3.3). Catalysed by methylglyoxal synthase: FFU37_10785.
D-Ribose 5-phosphate <=> 5-Phospho-alpha-D-ribose 1-diphosphate. ATP + D-Ribose 5-phosphate <=> AMP + 5-Phospho-alpha-D-ribose 1-diphosphate (R01049, EC 2.7.6.1). Catalysed by ribose-phosphate pyrophosphokinase: FFU37_09785.
Glutaconyl-1-CoA <=> Crotonoyl-CoA. Glutaconyl-1-CoA <=> Crotonoyl-CoA + CO2 (R03028, EC 1.3.8.6, 7.2.4.5). Catalysed by carboxybiotin decarboxylase: FFU37_12535.
L-Serine <=> O-Acetyl-L-serine. L-Serine + Acetyl-CoA <=> O-Acetyl-L-serine + CoA (R00586, EC 2.3.1.30). Catalysed by serine O-acetyltransferase: cysE (FFU37_02455).
Hydrogen sulfide + O-Acetyl-L-serine <=> Acetate + L-Cysteine. O-Acetyl-L-serine + Hydrogen sulfide <=> L-Cysteine + Acetate (R00897, EC 2.5.1.47). Catalysed by cysteine synthase: cysK (FFU37_04515).
L-Serine <=> 5,10-Methylenetetrahydromethanopterin. L-Serine + 5,6,7,8-Tetrahydromethanopterin <=> 5,10-Methylenetetrahydromethanopterin + Glycine + H2O (R09099, EC 2.1.2.1). Catalysed by glycine hydroxymethyltransferase: FFU37_11915.
2-Phospho-D-glycerate <=> 3-Phospho-D-glycerate (R01518, EC 5.4.2.12). Catalysed by 2,3-bisphosphoglycerate-independent phosphoglycerate mutase: gpmM (FFU37_13500).
alpha-D-Glucose 6-phosphate <=> beta-D-Fructose 6-phosphate (R02740, EC 5.3.1.9). Catalysed by glucose-6-phosphate isomerase: FFU37_09225.
Homogentisate <=> 4-Maleylacetoacetate. Homogentisate + Oxygen <=> 4-Maleylacetoacetate (R02519, EC 1.13.11.5). Catalysed by homogentisate 1,2-dioxygenase: FFU37_19645.
4-Maleylacetoacetate <=> 4-Fumarylacetoacetate (R03181, EC 5.2.1.2). Catalysed by maleylacetoacetate isomerase: maiA (FFU37_19640).
4-Hydroxybenzoate <=> Phenol. 4-Hydroxybenzoate <=> Phenol + CO2 (R01238, EC 4.1.1.61). Catalysed by flavin prenyltransferase: FFU37_11615.
S-(Hydroxymethyl)glutathione <=> S-Formylglutathione. S-(Hydroxymethyl)glutathione + NAD+ <=> S-Formylglutathione + NADH + H+ (R06983, EC 1.1.1.284). Catalysed by S-(hydroxymethyl)glutathione dehydrogenase / alcohol dehydrogenase: FFU37_06065.
S-Formylglutathione <=> Formate. S-Formylglutathione + H2O <=> Formate + Glutathione (R00527, EC 3.1.2.12). Catalysed by S-formylglutathione hydrolase: fghA (FFU37_06060).
L-Aspartate 4-semialdehyde <=> (2S,4S)-4-Hydroxy-2,3,4,5-tetrahydrodipicolinate. L-Aspartate 4-semialdehyde + Pyruvate <=> (2S,4S)-4-Hydroxy-2,3,4,5-tetrahydrodipicolinate + H2O (R10147, EC 4.3.3.7). Catalysed by 4-hydroxy-tetrahydrodipicolinate synthase: FFU37_05035, FFU37_16355, dapA (FFU37_20015).
3-Hydroxypimeloyl-CoA <=> 3-Oxopimeloyl-CoA. 3-Hydroxypimeloyl-CoA + NAD+ <=> 3-Oxopimeloyl-CoA + NADH + H+ (R05305, EC 1.1.1.35). Catalysed by 3-hydroxyacyl-CoA dehydrogenase / enoyl-CoA hydratase / 3-hydroxybutyryl-CoA epimerase: fadJ; 3-hydroxyacyl-CoA dehydrogenase / enoyl-CoA hydratase / 3-hydroxybutyryl-CoA epimerase / enoyl-CoA isomerase: fadB.
3-Oxopimeloyl-CoA <=> Glutaryl-CoA. 3-Oxopimeloyl-CoA + CoA <=> Glutaryl-CoA + Acetyl-CoA (R05586, EC 2.3.1.16). Catalysed by acetyl-CoA acyltransferase: fadI, fadA.
Xanthine <=> Urate. Xanthine + NAD+ + H2O <=> Urate + NADH + H+ (R02103, EC 1.17.1.4). Catalysed by xanthine dehydrogenase small subunit: xdhA (FFU37_18645); xanthine dehydrogenase large subunit: xdhB (FFU37_18640).
5-Hydroxyisourate <=> 5-Hydroxy-2-oxo-4-ureido-2,5-dihydro-1H-imidazole-5-carboxylate. 5-Hydroxyisourate + H2O <=> 5-Hydroxy-2-oxo-4-ureido-2,5-dihydro-1H-imidazole-5-carboxylate (R06601, EC 3.5.2.17). Catalysed by 5-hydroxyisourate hydrolase: uraH (FFU37_18625).
5-Hydroxy-2-oxo-4-ureido-2,5-dihydro-1H-imidazole-5-carboxylate <=> (S)-Allantoin. 5-Hydroxy-2-oxo-4-ureido-2,5-dihydro-1H-imidazole-5-carboxylate <=> (S)-Allantoin + CO2 (R06604, EC 4.1.1.97). Catalysed by 2-oxo-4-hydroxy-4-carboxy-5-ureidoimidazoline decarboxylase: uraD (FFU37_18630).
(S)-Allantoin <=> Allantoate. (S)-Allantoin + H2O <=> Allantoate (R02425, EC 3.5.2.5). Catalysed by allantoinase: puuE (FFU37_18610).
Ammonia <=> L-Glutamine. ATP + L-Glutamate + Ammonia <=> ADP + Orthophosphate + L-Glutamine (R00253, EC 6.3.1.2). Catalysed by glutamine synthetase: FFU37_16285.
Allantoate <=> (S)-Ureidoglycine. Allantoate + H2O <=> (S)-Ureidoglycine + Ammonia + CO2 (R02423, EC 3.5.3.9). Catalysed by allantoate deiminase: FFU37_18810.
Acrylic acid <=> Acrylamide. Acrylic acid + Ammonia <=> Acrylamide + H2O (R05551, EC 3.5.1.4). Catalysed by amidase: FFU37_18830, FFU37_20025.
3'-Phosphoadenylyl sulfate <=> Adenylyl sulfate. 3'-Phosphoadenylyl sulfate + H2O <=> Adenylyl sulfate + Orthophosphate (R00508, EC 3.1.3.7). Catalysed by 3'(2'), 5'-bisphosphate nucleotidase: cysQ (FFU37_14160), cysQ (FFU37_16710).
O-Succinyl-L-homoserine + Hydrogen sulfide <=> L-Homocysteine + Succinate (R01288, EC 2.5.1.48). Catalysed by cystathionine gamma-synthase: metB (FFU37_00535).
Thiosulfate <=> Sulfite. Thiosulfate + Cyanide ion <=> Sulfite + Thiocyanate (R01931, EC 2.8.1.1). Catalysed by thiosulfate/3-mercaptopyruvate sulfurtransferase: FFU37_13125; thiosulfate sulfurtransferase: glpE (FFU37_11700); thiosulfate sulfurtransferase: FFU37_14385.
D-Glucose 1-phosphate <=> UDP-glucose. UTP + D-Glucose 1-phosphate <=> Diphosphate + UDP-glucose (R00289, EC 2.7.7.9). Catalysed by UTP--glucose-1-phosphate uridylyltransferase: galU (FFU37_01105), galU (FFU37_02910), galU (FFU37_05390), galU (FFU37_13305).
UDP-glucose <=> UDP-glucuronate. UDP-glucose + H2O + 2 NAD+ <=> UDP-glucuronate + 2 NADH + 2 H+ (R00286, EC 1.1.1.22). Catalysed by UDPglucose 6-dehydrogenase: FFU37_01115.
O-Phospho-L-serine <=> L-Serine. O-Phospho-L-serine + H2O <=> L-Serine + Orthophosphate (R00582, EC 3.1.3.3). Catalysed by phosphoserine phosphatase: serB (FFU37_02545).
(R)-Lactate <=> Pyruvate. (R)-Lactate + NAD+ <=> Pyruvate + NADH + H+ (R00704, EC 1.1.1.28). Catalysed by D-lactate dehydrogenase: FFU37_08645.
Ethanol <=> Acetaldehyde. Ethanol + NADP+ <=> Acetaldehyde + NADPH + H+ (R00746, EC 1.1.1.2). Catalysed by alcohol dehydrogenase (NADP+): FFU37_10985.
Ethanol <=> Acetaldehyde. Ethanol + NAD+ <=> Acetaldehyde + NADH + H+ (R00754, EC 1.1.1.1). Catalysed by S-(hydroxymethyl)glutathione dehydrogenase / alcohol dehydrogenase: FFU37_06065; alcohol dehydrogenase, propanol-preferring: adhP (FFU37_17095).
D-Fructose 1-phosphate <=> Glycerone phosphate. D-Fructose 1-phosphate <=> Glycerone phosphate + D-Glyceraldehyde (R02568, EC 4.1.2.13). Catalysed by fructose-bisphosphate aldolase, class II: fbaA, FFU37_12025.
alpha-D-Glucose <=> beta-D-Glucose (R01602, EC 5.1.3.3). Catalysed by aldose 1-epimerase: FFU37_07855, FFU37_16415.
D-Glucono-1,5-lactone <=> D-Gluconic acid. D-Glucono-1,5-lactone + H2O <=> D-Gluconic acid (R01519, EC 3.1.1.17). Catalysed by gluconolactonase: FFU37_07895.
beta-D-Glucose <=> beta-D-Glucose 6-phosphate. ATP + beta-D-Glucose <=> ADP + beta-D-Glucose 6-phosphate (R01600, EC 2.7.1.2). Catalysed by glucokinase: glk (FFU37_05925).
alpha-D-Glucose <=> alpha-D-Glucose 6-phosphate. ATP + alpha-D-Glucose <=> ADP + alpha-D-Glucose 6-phosphate (R01786, EC 2.7.1.2). Catalysed by glucokinase: glk.
D-Glucose 1-phosphate <=> alpha-D-Glucose 6-phosphate (R00959, EC 5.4.2.2). Catalysed by phosphoglucomutase: FFU37_07185.
Butanoyl-CoA <=> Crotonoyl-CoA. Butanoyl-CoA + NAD+ <=> Crotonoyl-CoA + NADH + H+ (R01171, EC 1.3.1.44). Catalysed by enoyl-[acyl-carrier protein] reductase / trans-2-enoyl-CoA reductase (NAD+): FFU37_11210.
Pyridoxamine <=> Pyridoxal. Pyridoxamine + H2O + Oxygen <=> Pyridoxal + Ammonia + Hydrogen peroxide (R01710, EC 1.4.3.5). Catalysed by pyridoxamine 5'-phosphate oxidase: pdxH (FFU37_02530).
Pyridoxine <=> Pyridoxal. Pyridoxine + Oxygen <=> Pyridoxal + Hydrogen peroxide (R01711, EC 1.4.3.5). Catalysed by pyridoxamine 5'-phosphate oxidase: pdxH.
L-Homoserine <=> O-Phospho-L-homoserine. ATP + L-Homoserine <=> ADP + O-Phospho-L-homoserine (R01771, EC 2.7.1.39). Catalysed by homoserine kinase: thrB (FFU37_11925).
O-Phospho-L-homoserine <=> L-Threonine. O-Phospho-L-homoserine + H2O <=> L-Threonine + Orthophosphate (R01466, EC 4.2.3.1). Catalysed by threonine synthase: thrC (FFU37_11920).
L-Threonine <=> Glycine. L-Threonine <=> Glycine + Acetaldehyde (R00751, EC 4.1.2.48). Catalysed by threonine aldolase: ltaE (FFU37_19420).
L-Homoserine <=> L-Aspartate 4-semialdehyde. L-Homoserine + NAD+ <=> L-Aspartate 4-semialdehyde + NADH + H+ (R01773, EC 1.1.1.3). Catalysed by bifunctional aspartokinase / homoserine dehydrogenase 1: thrA; bifunctional aspartokinase / homoserine dehydrogenase 2: FFU37_00540.
L-Homoserine <=> L-Aspartate 4-semialdehyde. L-Homoserine + NADP+ <=> L-Aspartate 4-semialdehyde + NADPH + H+ (R01775, EC 1.1.1.3). Catalysed by bifunctional aspartokinase / homoserine dehydrogenase 1: thrA; bifunctional aspartokinase / homoserine dehydrogenase 2: FFU37_00540.
L-Homoserine <=> O-Succinyl-L-homoserine. Succinyl-CoA + L-Homoserine <=> CoA + O-Succinyl-L-homoserine (R01777, EC 2.3.1.46). Catalysed by homoserine O-acetyltransferase/O-succinyltransferase: FFU37_15880; homoserine O-succinyltransferase/O-acetyltransferase: metA (FFU37_11070).
epsilon-Caprolactone <=> 6-Hydroxyhexanoic acid. epsilon-Caprolactone + H2O <=> 6-Hydroxyhexanoic acid (R03751, EC 3.1.1.17). Catalysed by gluconolactonase: FFU37_07895.
N-Succinyl-LL-2,6-diaminoheptanedioate <=> LL-2,6-Diaminoheptanedioate. N-Succinyl-LL-2,6-diaminoheptanedioate + H2O <=> Succinate + LL-2,6-Diaminoheptanedioate (R02734, EC 3.5.1.18). Catalysed by succinyl-diaminopimelate desuccinylase: dapE (FFU37_05770).
LL-2,6-Diaminoheptanedioate <=> meso-2,6-Diaminoheptanedioate (R02735, EC 5.1.1.7). Catalysed by diaminopimelate epimerase: dapF (FFU37_14895).
meso-2,6-Diaminoheptanedioate <=> L-Lysine. meso-2,6-Diaminoheptanedioate <=> L-Lysine + CO2 (R00451, EC 4.1.1.20). Catalysed by diaminopimelate decarboxylase: lysA (FFU37_14890), FFU37_16345.
3-Hydroxy-3-(4-methylpent-3-en-1-yl)glutaryl-CoA <=> 7-Methyl-3-oxo-6-octenoyl-CoA. 3-Hydroxy-3-(4-methylpent-3-en-1-yl)glutaryl-CoA <=> 7-Methyl-3-oxo-6-octenoyl-CoA + Acetate (R08090, EC 4.1.3.4). Catalysed by hydroxymethylglutaryl-CoA lyase: FFU37_06445.
7-Methyl-3-oxo-6-octenoyl-CoA <=> 5-Methylhex-4-enoyl-CoA + Acetyl-CoA. 7-Methyl-3-oxo-6-octenoyl-CoA + CoA <=> 5-Methylhex-4-enoyl-CoA + Acetyl-CoA (R08091, EC 2.3.1.16). Catalysed by acetyl-CoA acyltransferase: fadI, fadA.
(2E)-5-Methylhexa-2,4-dienoyl-CoA <=> 3-Hydroxy-5-methylhex-4-enoyl-CoA. (2E)-5-Methylhexa-2,4-dienoyl-CoA + H2O <=> 3-Hydroxy-5-methylhex-4-enoyl-CoA (R08093, EC 4.2.1.17). Catalysed by 3-hydroxyacyl-CoA dehydrogenase / enoyl-CoA hydratase / 3-hydroxybutyryl-CoA epimerase: fadJ; 3-hydroxyacyl-CoA dehydrogenase / enoyl-CoA hydratase / 3-hydroxybutyryl-CoA epimerase / enoyl-CoA isomerase: fadB.
3-Hydroxy-5-methylhex-4-enoyl-CoA <=> 5-Methyl-3-oxo-4-hexenoyl-CoA. 3-Hydroxy-5-methylhex-4-enoyl-CoA + NAD+ <=> 5-Methyl-3-oxo-4-hexenoyl-CoA + NADH + H+ (R08094, EC 1.1.1.35). Catalysed by 3-hydroxyacyl-CoA dehydrogenase / enoyl-CoA hydratase / 3-hydroxybutyryl-CoA epimerase: fadJ; 3-hydroxyacyl-CoA dehydrogenase / enoyl-CoA hydratase / 3-hydroxybutyryl-CoA epimerase / enoyl-CoA isomerase: fadB.
5-Methyl-3-oxo-4-hexenoyl-CoA <=> 3-Methylcrotonyl-CoA. 5-Methyl-3-oxo-4-hexenoyl-CoA + CoA <=> 3-Methylcrotonyl-CoA + Acetyl-CoA (R08095, EC 2.3.1.16). Catalysed by acetyl-CoA acyltransferase: fadI, fadA.
O-Phospho-L-serine <=> 3-Phosphonooxypyruvate. O-Phospho-L-serine + 2-Oxoglutarate <=> 3-Phosphonooxypyruvate + L-Glutamate (R04173, EC 2.6.1.52). Catalysed by phosphoserine aminotransferase: serC (FFU37_06305).
2,3,4,5-Tetrahydrodipicolinate <=> (2S,4S)-4-Hydroxy-2,3,4,5-tetrahydrodipicolinate. 2,3,4,5-Tetrahydrodipicolinate + NAD+ + H2O <=> (2S,4S)-4-Hydroxy-2,3,4,5-tetrahydrodipicolinate + NADH + H+ (R04198, EC 1.17.1.8). Catalysed by 4-hydroxy-tetrahydrodipicolinate reductase: dapB (FFU37_08775).
2,3,4,5-Tetrahydrodipicolinate <=> (2S,4S)-4-Hydroxy-2,3,4,5-tetrahydrodipicolinate. 2,3,4,5-Tetrahydrodipicolinate + NADP+ + H2O <=> (2S,4S)-4-Hydroxy-2,3,4,5-tetrahydrodipicolinate + NADPH + H+ (R04199, EC 1.17.1.8). Catalysed by 4-hydroxy-tetrahydrodipicolinate reductase: dapB.
Protoanemonin <=> cis-Acetylacrylate. Protoanemonin + H2O <=> cis-Acetylacrylate (R05510, EC 3.1.1.45). Catalysed by carboxymethylenebutenolidase: FFU37_10840.
2,3,4,5-Tetrahydrodipicolinate <=> N-Succinyl-2-L-amino-6-oxoheptanedioate. Succinyl-CoA + 2,3,4,5-Tetrahydrodipicolinate + H2O <=> CoA + N-Succinyl-2-L-amino-6-oxoheptanedioate (R04365, EC 2.3.1.117). Catalysed by 2,3,4,5-tetrahydropyridine-2,6-dicarboxylate N-succinyltransferase: dapD (FFU37_03865), FFU37_16350.
N-Succinyl-LL-2,6-diaminoheptanedioate <=> N-Succinyl-2-L-amino-6-oxoheptanedioate. N-Succinyl-LL-2,6-diaminoheptanedioate + 2-Oxoglutarate <=> N-Succinyl-2-L-amino-6-oxoheptanedioate + L-Glutamate (R04475, EC 2.6.1.17). Catalysed by acetylornithine/N-succinyldiaminopimelate aminotransferase: FFU37_16655, FFU37_20105.
cis-4-Carboxymethylenebut-2-en-4-olide <=> 2-Maleylacetate. cis-4-Carboxymethylenebut-2-en-4-olide + H2O <=> 2-Maleylacetate (R03893, EC 3.1.1.45). Catalysed by carboxymethylenebutenolidase: FFU37_10840.
Chloroacetic acid <=> Glycolate. Chloroacetic acid + H2O <=> Glycolate + Hydrochloric acid (R05287, EC 3.8.1.2). Catalysed by 2-haloacid dehalogenase: FFU37_05205, FFU37_17420.
trans-3-Chloro-2-propene-1-ol <=> trans-3-Chloroallyl aldehyde. trans-3-Chloro-2-propene-1-ol + NAD+ <=> trans-3-Chloroallyl aldehyde + NADH + H+ (R05233, EC 1.1.1.1). Catalysed by S-(hydroxymethyl)glutathione dehydrogenase / alcohol dehydrogenase: FFU37_06065; alcohol dehydrogenase, propanol-preferring: adhP.
cis-3-Chloro-2-propene-1-ol <=> cis-3-Chloroallyl aldehyde. cis-3-Chloro-2-propene-1-ol + NAD+ <=> cis-3-Chloroallyl aldehyde + NADH + H+ (R05234, EC 1.1.1.1). Catalysed by S-(hydroxymethyl)glutathione dehydrogenase / alcohol dehydrogenase: FFU37_06065; alcohol dehydrogenase, propanol-preferring: adhP.
Benzoylacetyl-CoA <=> Benzoyl-CoA. Benzoylacetyl-CoA + CoA <=> Benzoyl-CoA + Acetyl-CoA (R05506, EC 2.3.1.16). Catalysed by acetyl-CoA acyltransferase: fadI, fadA.
cis-2-Chloro-4-carboxymethylenebut-2-en-1,4-olide <=> 2-Chloromaleylacetate. cis-2-Chloro-4-carboxymethylenebut-2-en-1,4-olide + H2O <=> 2-Chloromaleylacetate (R05511, EC 3.1.1.45). Catalysed by carboxymethylenebutenolidase: FFU37_10840.
trans-4-Carboxymethylenebut-2-en-4-olide <=> 2-Maleylacetate. trans-4-Carboxymethylenebut-2-en-4-olide + H2O <=> 2-Maleylacetate (R06838, EC 3.1.1.45). Catalysed by carboxymethylenebutenolidase: FFU37_10840.
2,5-Dichloro-carboxymethylenebut-2-en-4-olide <=> 2,5-Dichloro-4-oxohex-2-enedioate. 2,5-Dichloro-carboxymethylenebut-2-en-4-olide + H2O <=> 2,5-Dichloro-4-oxohex-2-enedioate (R06835, EC 3.1.1.45). Catalysed by carboxymethylenebutenolidase: FFU37_10840.
1-Hydroxymethylnaphthalene <=> 1-Naphthaldehyde. 1-Hydroxymethylnaphthalene + NAD+ <=> 1-Naphthaldehyde + NADH + H+ (R06917, EC 1.1.1.1). Catalysed by S-(hydroxymethyl)glutathione dehydrogenase / alcohol dehydrogenase: FFU37_06065; alcohol dehydrogenase, propanol-preferring: adhP.
(2-Naphthyl)methanol <=> 2-Naphthaldehyde. (2-Naphthyl)methanol + NAD+ <=> 2-Naphthaldehyde + NADH + H+ (R06927, EC 1.1.1.1). Catalysed by S-(hydroxymethyl)glutathione dehydrogenase / alcohol dehydrogenase: FFU37_06065; alcohol dehydrogenase, propanol-preferring: adhP.
2-Phenylacetamide <=> Phenylacetic acid. 2-Phenylacetamide + H2O <=> Phenylacetic acid + Ammonia (R02540, EC 3.5.1.4). Catalysed by amidase: FFU37_18830, FFU37_20025.
Benzamide <=> Benzoate. Benzamide + H2O <=> Benzoate + Ammonia (R05590, EC 3.5.1.4). Catalysed by amidase: FFU37_18830, FFU37_20025.
Trinitrotoluene <=> 4-Hydroxylamino-2,6-dinitrotoluene. Trinitrotoluene + 2 NADPH + 2 H+ <=> 4-Hydroxylamino-2,6-dinitrotoluene + 2 NADP+ + H2O (R08014, EC 1.-.-.-). Catalysed by N-ethylmaleimide reductase: FFU37_05055, FFU37_09900, FFU37_12230.
Trinitrotoluene <=> 4-Hydroxylamino-2,6-dinitrotoluene. Trinitrotoluene + 2 NADH + 2 H+ <=> 4-Hydroxylamino-2,6-dinitrotoluene + 2 NAD+ + H2O (R08017, EC 1.-.-.-). Catalysed by N-ethylmaleimide reductase: FFU37_05055, FFU37_09900, FFU37_12230.
Trinitrotoluene <=> 2-Hydroxylamino-4,6-dinitrotoluene. Trinitrotoluene + 2 NADH + 2 H+ <=> 2-Hydroxylamino-4,6-dinitrotoluene + 2 NAD+ + H2O (R08042, EC 1.-.-.-). Catalysed by N-ethylmaleimide reductase: FFU37_05055, FFU37_09900, FFU37_12230.
5-Fluoromuconolactone <=> 2-Maleylacetate. 5-Fluoromuconolactone + H2O <=> 2-Maleylacetate + Hydrofluoric acid (R08120, EC 3.1.1.45). Catalysed by carboxymethylenebutenolidase: FFU37_10840.
4-Fluoromuconolactone <=> 2-Maleylacetate. 4-Fluoromuconolactone + H2O <=> 2-Maleylacetate + Hydrofluoric acid (R08121, EC 3.1.1.45). Catalysed by carboxymethylenebutenolidase: FFU37_10840.
L-Fucose <=> L-Fucono-1,5-lactone. L-Fucose + NAD+ <=> L-Fucono-1,5-lactone + NADH + H+ (R08926, EC 1.1.1.122). Catalysed by D-threo-aldose 1-dehydrogenase: FFU37_17375.
2,3,5-Trichlorodienelactone <=> 2,3,5-Trichloromaleylacetate. 2,3,5-Trichlorodienelactone + H2O <=> 2,3,5-Trichloromaleylacetate (R09136, EC 3.1.1.45). Catalysed by carboxymethylenebutenolidase: FFU37_10840.
3-Chloro-2-methyldienelactone <=> 3-Chloro-2-methylmaleylacetate. 3-Chloro-2-methyldienelactone + H2O <=> 3-Chloro-2-methylmaleylacetate (R09220, EC 3.1.1.45). Catalysed by carboxymethylenebutenolidase: FFU37_10840.
2-Chloro-5-methyl-cis-dienelactone <=> 2-Chloro-5-methylmaleylacetate. 2-Chloro-5-methyl-cis-dienelactone + H2O <=> 2-Chloro-5-methylmaleylacetate (R09222, EC 3.1.1.45). Catalysed by carboxymethylenebutenolidase: FFU37_10840.
scyllo-Inositol <=> 2,4,6/3,5-Pentahydroxycyclohexanone. scyllo-Inositol + NADP+ <=> 2,4,6/3,5-Pentahydroxycyclohexanone + NADPH + H+ (R09954, EC 1.1.1.-). Catalysed by scyllo-inositol 2-dehydrogenase (NADP+): FFU37_19220.
Oxamate <=> Ammonia + Oxalate. Oxamate + H2O <=> Oxalate + Ammonia (R11617, EC 3.5.1.126). Catalysed by oxamate amidohydrolase: FFU37_18825.
3,24-Dioxocholest-4-en-26-oyl-CoA <=> 3-Oxochol-4-en-24-oyl-CoA. 3,24-Dioxocholest-4-en-26-oyl-CoA + CoA <=> 3-Oxochol-4-en-24-oyl-CoA + Propanoyl-CoA (R13467, EC 2.3.1.16). Catalysed by acetyl-CoA acyltransferase: fadI, fadA.
3,22-Dioxochol-4-en-24-oyl-CoA <=> 3-Oxopregnene-20-carboxyl-CoA. 3,22-Dioxochol-4-en-24-oyl-CoA + CoA <=> 3-Oxopregnene-20-carboxyl-CoA + Acetyl-CoA (R13471, EC 2.3.1.16). Catalysed by acetyl-CoA acyltransferase: fadI, fadA.
3-[(3aS,4S,5R,7aS)-5-Hydroxy-7a-methyl-1-oxooctahydro-1H-inden-4-yl]-3-oxopropanoyl-CoA <=> (3aS,4S,5R,7aS)-5-Hydroxy-7a-methyl-1-oxooctahydro-1H-indene-4-carboxyl-CoA + Acetyl-CoA. 3-[(3aS,4S,5R,7aS)-5-Hydroxy-7a-methyl-1-oxooctahydro-1H-inden-4-yl]-3-oxopropanoyl-CoA + CoA <=> (3aS,4S,5R,7aS)-5-Hydroxy-7a-methyl-1-oxooctahydro-1H-indene-4-carboxyl-CoA + Acetyl-CoA (R13479, EC 2.3.1.16). Catalysed by acetyl-CoA acyltransferase: fadI, fadA.
9-Carboxy-6-methyl-3,7-dioxononanoyl-CoA <=> 7-Carboxy-4-methyl-5-oxoheptanoyl-CoA. 9-Carboxy-6-methyl-3,7-dioxononanoyl-CoA + CoA <=> 7-Carboxy-4-methyl-5-oxoheptanoyl-CoA + Acetyl-CoA (R13483, EC 2.3.1.16). Catalysed by acetyl-CoA acyltransferase: fadI, fadA.

Other genes on the map:
fdx (FFU37_00885): ISC system 2Fe-2S type ferredoxin [K04755]
FFU37_09490: cupin domain-containing protein [K26933; EC 4.2.99.25]

Modules complete in this genome:
Pentose phosphate pathway (Pentose phosphate cycle) (M00004)
Pentose phosphate pathway, oxidative phase, glucose-6P => ribulose-5P (M00006)
Pentose phosphate pathway, non-oxidative phase, fructose-6P => ribose-5P (M00007)
Entner-Doudoroff pathway, glucose-6P => glyceraldehyde-3P + pyruvate (M00008)
Assimilatory sulfate reduction, sulfate => H2S (M00176)
Phosphate acetyltransferase-acetate kinase pathway, acetyl-CoA => acetate (M00579)
CAM (Crassulacean acid metabolism), dark (M00168)
Methylcitrate cycle (M00982)
